AGORA2 Streptococcus dysgalactiae subsp dysgalactiae ATCC 27957: Purine synthesis
Organism: Streptococcus dysgalactiae subsp dysgalactiae ATCC 27957
11 reactions and 10 genes.

- N6-(1,2-Dicarboxyethyl)-AMP <-> AMP + Fumarate in the cytosol. adenylsuccinate lyase (EC 4.3.2.2), encoded by 663952.3.peg.40. Rhea 16856; KEGG R01083; MetaNetX MNXR95493.
- (S)-2-[5-Amino-1-(5-phospho-D-ribosyl)imidazole-4-carboxamido]succinate <-> 5-Amino-1-(5-Phospho-D-ribosyl)imidazole-4-carboxamide + Fumarate in the cytosol. adenylosuccinate lyase (EC 4.3.2.2), encoded by 663952.3.peg.40. MetaNetX MNXR95494.
- 10-Formyltetrahydrofolate + 5-Amino-1-(5-Phospho-D-ribosyl)imidazole-4-carboxamide <-> 5-Formamido-1-(5-phospho-D-ribosyl)imidazole-4-carboxamide + 5,6,7,8-Tetrahydrofolate in the cytosol. Phosphoribosylaminoimidazolecarboxamide Formyltransferase (EC 2.1.2.3), encoded by 663952.3.35_12.peg. Rhea 22195; KEGG R04560; MetaNetX MNXR95639.
- H2O + IMP <-> 5-Formamido-1-(5-phospho-D-ribosyl)imidazole-4-carboxamide in the cytosol. IMP Cyclohydrolase (EC 2.1.2.3, 3.5.4.10), encoded by 663952.3.35_12.peg. Rhea 18448; KEGG R01127; MetaNetX MNXR100783.
- L-glutamine + H2O + 5-Phospho-alpha-D-ribose 1-diphosphate -> L-glutamate + Diphosphate + 5-Phospho-beta-D-ribosylamine in the cytosol. Glutamine Phosphoribosyldiphosphate Amidotransferase (EC 2.4.2.14), encoded by 663952.3.31.peg. Rhea 14908; KEGG R01072; MetaNetX MNXR100287.
- ATP + Glycine + 5-Phospho-beta-D-ribosylamine -> ADP + N1-(5-Phospho-D-ribosyl)glycinamide + H+ + phosphate in the cytosol. phosphoribosylglycinamide synthetase (EC 6.3.4.13), encoded by 663952.3.37.peg. MetaNetX MNXR69784.
- 10-Formyltetrahydrofolate + N1-(5-Phospho-D-ribosyl)glycinamide -> N2-Formyl-N1-(5-phospho-D-ribosyl)glycinamide + H+ + 5,6,7,8-Tetrahydrofolate in the cytosol. phosphoribosylglycinamide formyltransferase, irreversible (EC 2.1.2.2), encoded by 663952.3.33_3.peg. MetaNetX MNXR2551.
- ATP + N2-Formyl-N1-(5-phospho-D-ribosyl)glycinamide + L-glutamine + H2O -> ADP + 2-(Formamido)-N1-(5-phospho-D-ribosyl)acetamidine + L-glutamate + H+ + phosphate in the cytosol. Phosphoribosylformylglycinamidine Synthase (EC 6.3.5.3), encoded by 663952.3.30_5_6.peg or 663952.3.30_5_6.peg. MetaNetX MNXR103165.
- ATP + 2-(Formamido)-N1-(5-phospho-D-ribosyl)acetamidine -> ADP + 5-amino-1-(5-phospho-D-ribosyl)imidazole + 2 H+ + phosphate in the cytosol. phosphoribosylaminoimidazole synthase (EC 6.3.3.1), encoded by 663952.3.32_8.peg. MetaNetX MNXR103157.
- 5-amino-1-(5-phospho-D-ribosyl)imidazole + ATP + Bicarbonate -> 5-amino-1-(5-phospho-D-ribosyl)imidazole-4-carboxylate + ADP + H+ + phosphate in the cytosol. Phosphoribosylaminoimidazole carboxylase (EC 4.1.1.21), encoded by 663952.3.38_22.peg or 663952.3.39_9.peg. MetaNetX MNXR79878.
- 5-amino-1-(5-phospho-D-ribosyl)imidazole-4-carboxylate + L-aspartate + ATP -> (S)-2-[5-Amino-1-(5-phospho-D-ribosyl)imidazole-4-carboxamido]succinate + ADP + H+ + phosphate in the cytosol. phosphoribosylaminoimidazolesuccinocarboxamide synthase (EC 6.3.2.6), encoded by 663952.3.29_10.peg. MetaNetX MNXR103158.

Genes: 663952.3.peg.40, 663952.3.35_12.peg, 663952.3.38_22.peg, 663952.3.39_9.peg, 663952.3.33_3.peg, 663952.3.31.peg, 663952.3.37.peg, 663952.3.32_8.peg, 663952.3.29_10.peg, 663952.3.30_5_6.peg